A KEGG organism pathway
Organism: Sphingomonas sp. MM-1 (Prokaryotes > Bacteria > Alphaproteobacteria > Sphingomonas)
Derived from the reference map by orthology, which does not show that the pathway is active here.

## Reaction sequence 1
1. Propanoyl-CoA => (S)-Methylmalonyl-CoA. ATP + Propanoyl-CoA + HCO3- <=> ADP + Orthophosphate + (S)-Methylmalonyl-CoA (R01859, EC 6.4.1.3). Catalysed by propionyl-CoA carboxylase alpha subunit: G432_10955; propionyl-CoA carboxylase beta subunit: G432_10990; acetyl-CoA/propionyl-CoA/long-chain acyl-CoA carboxylase, biotin carboxylase, biotin carboxyl carrier protein: G432_00750.
2. (S)-Methylmalonyl-CoA <=> (R)-Methylmalonyl-CoA. (R)-Methylmalonyl-CoA <=> (S)-Methylmalonyl-CoA (R02765, EC 5.1.99.1). Catalysed by methylmalonyl-CoA/ethylmalonyl-CoA epimerase: G432_10985.
3. (R)-Methylmalonyl-CoA <=> Succinyl-CoA (R00833, EC 5.4.99.2). Catalysed by methylmalonyl-CoA mutase: G432_10975.

## Reaction sequence 2 (genes listed for only part of it)
1. L-Leucine <=> 4-Methyl-2-oxopentanoate. L-Leucine + 2-Oxoglutarate <=> 4-Methyl-2-oxopentanoate + L-Glutamate (R01090, EC 2.6.1.42). Catalysed by branched-chain amino acid aminotransferase: G432_17220.
2. 4-Methyl-2-oxopentanoate + Enzyme N6-(lipoyl)lysine => [Dihydrolipoyllysine-residue (2-methylpropanoyl)transferase] S-(3-methylbutanoyl)dihydrolipoyllysine. 4-Methyl-2-oxopentanoate + Thiamin diphosphate <=> 3-Methyl-1-hydroxybutyl-ThPP + CO2 (R07601, EC 1.2.4.4). Catalysed by 2-oxoisovalerate dehydrogenase E1 component subunit alpha: G432_01725; 2-oxoisovalerate dehydrogenase E1 component subunit beta: G432_01720. Then: 3-Methyl-1-hydroxybutyl-ThPP + Enzyme N6-(lipoyl)lysine <=> [Dihydrolipoyllysine-residue (2-methylpropanoyl)transferase] S-(3-methylbutanoyl)dihydrolipoyllysine + Thiamin diphosphate (R07602, EC 1.2.4.4). Catalysed by 2-oxoisovalerate dehydrogenase E1 component subunit alpha: G432_01725; 2-oxoisovalerate dehydrogenase E1 component subunit beta: G432_01720.
3. [Dihydrolipoyllysine-residue (2-methylpropanoyl)transferase] S-(3-methylbutanoyl)dihydrolipoyllysine => 3-Methylbutanoyl-CoA + Enzyme N6-(dihydrolipoyl)lysine. 3-Methylbutanoyl-CoA + Enzyme N6-(dihydrolipoyl)lysine <=> CoA + [Dihydrolipoyllysine-residue (2-methylpropanoyl)transferase] S-(3-methylbutanoyl)dihydrolipoyllysine (R04097, EC 2.3.1.168). Catalysed by 2-oxoisovalerate dehydrogenase E2 component (dihydrolipoyl transacylase): G432_01715.
4. Enzyme N6-(dihydrolipoyl)lysine => Enzyme N6-(lipoyl)lysine. Enzyme N6-(dihydrolipoyl)lysine + NAD+ <=> Enzyme N6-(lipoyl)lysine + NADH + H+ (R07618, EC 1.8.1.4). Catalysed by dihydrolipoyl dehydrogenase: G432_03945, G432_08180.
5. From the product of step 3: 3-Methylbutanoyl-CoA => 3-Methylcrotonyl-CoA. 3-Methylbutanoyl-CoA + FAD <=> 3-Methylcrotonyl-CoA + FADH2 (R04095, EC 1.3.8.4, 1.3.8.7). Catalysed by acyl-CoA dehydrogenase: G432_01960, G432_20540, G432_10750; isovaleryl-CoA dehydrogenase: G432_00755, G432_06270.
6. 3-Methylcrotonyl-CoA => 3-Methylglutaconyl-CoA. ATP + 3-Methylcrotonyl-CoA + HCO3- <=> ADP + Orthophosphate + 3-Methylglutaconyl-CoA (R04138, EC 6.4.1.4). Catalysed by 3-methylcrotonyl-CoA carboxylase alpha subunit: G432_06255; 3-methylcrotonyl-CoA carboxylase beta subunit: G432_00740, G432_06265.
7. 3-Methylglutaconyl-CoA <=> (S)-3-Hydroxy-3-methylglutaryl-CoA. Reaction R02085. No gene is listed for this step.
8. (S)-3-Hydroxy-3-methylglutaryl-CoA => Acetoacetate. (S)-3-Hydroxy-3-methylglutaryl-CoA <=> Acetyl-CoA + Acetoacetate (R01360, EC 4.1.3.4). Catalysed by hydroxymethylglutaryl-CoA lyase: G432_00395.

## Further reactions
L-Leucine <=> 4-Methyl-2-oxopentanoate. L-Leucine + H2O + NAD+ <=> 4-Methyl-2-oxopentanoate + Ammonia + NADH + H+ (R01088, EC 1.4.1.9). Catalysed by leucine dehydrogenase: G432_00795.
3-Methyl-2-oxobutanoic acid + Thiamin diphosphate => 2-Methyl-1-hydroxypropyl-ThPP. 3-Methyl-2-oxobutanoic acid + Thiamin diphosphate <=> 2-Methyl-1-hydroxypropyl-ThPP + CO2 (R07599, EC 1.2.4.4). Catalysed by 2-oxoisovalerate dehydrogenase E1 component subunit alpha: G432_01725; 2-oxoisovalerate dehydrogenase E1 component subunit beta: G432_01720.
2-Methyl-1-hydroxypropyl-ThPP + Enzyme N6-(lipoyl)lysine <=> [Dihydrolipoyllysine-residue (2-methylpropanoyl)transferase] S-(2-methylpropanoyl)dihydrolipoyllysine + Thiamin diphosphate (R07600, EC 1.2.4.4). Catalysed by 2-oxoisovalerate dehydrogenase E1 component subunit alpha: G432_01725; 2-oxoisovalerate dehydrogenase E1 component subunit beta: G432_01720.
(S)-3-Methyl-2-oxopentanoic acid + Thiamin diphosphate => 2-Methyl-1-hydroxybutyl-ThPP. (S)-3-Methyl-2-oxopentanoic acid + Thiamin diphosphate <=> 2-Methyl-1-hydroxybutyl-ThPP + CO2 (R07603, EC 1.2.4.4). Catalysed by 2-oxoisovalerate dehydrogenase E1 component subunit alpha: G432_01725; 2-oxoisovalerate dehydrogenase E1 component subunit beta: G432_01720.
Enzyme N6-(lipoyl)lysine + 2-Methyl-1-hydroxybutyl-ThPP => [Dihydrolipoyllysine-residue (2-methylpropanoyl)transferase] S-(2-methylbutanoyl)dihydrolipoyllysine + Thiamin diphosphate. 2-Methyl-1-hydroxybutyl-ThPP + Enzyme N6-(lipoyl)lysine <=> [Dihydrolipoyllysine-residue (2-methylpropanoyl)transferase] S-(2-methylbutanoyl)dihydrolipoyllysine + Thiamin diphosphate (R07604, EC 1.2.4.4). Catalysed by 2-oxoisovalerate dehydrogenase E1 component subunit alpha: G432_01725; 2-oxoisovalerate dehydrogenase E1 component subunit beta: G432_01720.
[Dihydrolipoyllysine-residue (2-methylpropanoyl)transferase] S-(2-methylbutanoyl)dihydrolipoyllysine => (S)-2-Methylbutanoyl-CoA + Enzyme N6-(dihydrolipoyl)lysine. (S)-2-Methylbutanoyl-CoA + Enzyme N6-(dihydrolipoyl)lysine <=> CoA + [Dihydrolipoyllysine-residue (2-methylpropanoyl)transferase] S-(2-methylbutanoyl)dihydrolipoyllysine (R03174, EC 2.3.1.168). Catalysed by 2-oxoisovalerate dehydrogenase E2 component (dihydrolipoyl transacylase): G432_01715.
(S)-2-Methylbutanoyl-CoA => 2-Methylbut-2-enoyl-CoA. (S)-2-Methylbutanoyl-CoA + Acceptor <=> 2-Methylbut-2-enoyl-CoA + Reduced acceptor (R03172, EC 1.3.8.7). Catalysed by acyl-CoA dehydrogenase: G432_01960, G432_20540, G432_10750.
2-Methylbut-2-enoyl-CoA => (2S,3S)-3-Hydroxy-2-methylbutanoyl-CoA. (2S,3S)-3-Hydroxy-2-methylbutanoyl-CoA <=> 2-Methylbut-2-enoyl-CoA + H2O (R04204, EC 4.2.1.17). Catalysed by enoyl-CoA hydratase: G432_12780.
2-Methylacetoacetyl-CoA => Propanoyl-CoA + Acetyl-CoA. Propanoyl-CoA + Acetyl-CoA <=> CoA + 2-Methylacetoacetyl-CoA (R00927, EC 2.3.1.16). Catalysed by acetyl-CoA acyltransferase: G432_01025.
Acetyl-CoA <=> Acetoacetyl-CoA. 2 Acetyl-CoA <=> CoA + Acetoacetyl-CoA (R00238, EC 2.3.1.16, 2.3.1.9). Catalysed by acetyl-CoA C-acetyltransferase: G432_14485, G432_20865, G432_11360, G432_16160, G432_04820, G432_04855, G432_19925, G432_07385; acetyl-CoA acyltransferase: G432_01025.
[Dihydrolipoyllysine-residue (2-methylpropanoyl)transferase] S-(2-methylpropanoyl)dihydrolipoyllysine => 2-Methylpropanoyl-CoA + Enzyme N6-(dihydrolipoyl)lysine. 2-Methylpropanoyl-CoA + Enzyme N6-(dihydrolipoyl)lysine <=> CoA + [Dihydrolipoyllysine-residue (2-methylpropanoyl)transferase] S-(2-methylpropanoyl)dihydrolipoyllysine (R02662, EC 2.3.1.168). Catalysed by 2-oxoisovalerate dehydrogenase E2 component (dihydrolipoyl transacylase): G432_01715.
2-Methylpropanoyl-CoA => 2-Methylprop-2-enoyl-CoA. 2-Methylpropanoyl-CoA + Acceptor <=> 2-Methylprop-2-enoyl-CoA + Reduced acceptor (R02661, EC 1.3.8.7). Catalysed by acyl-CoA dehydrogenase: G432_01960, G432_20540, G432_10750.
2-Methylprop-2-enoyl-CoA => (S)-3-Hydroxyisobutyryl-CoA. 2-Methylprop-2-enoyl-CoA + H2O <=> (S)-3-Hydroxyisobutyryl-CoA (R04224, EC 4.2.1.17). Catalysed by enoyl-CoA hydratase: G432_12780.
(S)-3-Hydroxyisobutyrate <=> (S)-Methylmalonate semialdehyde. (S)-3-Hydroxyisobutyrate + NAD+ <=> (S)-Methylmalonate semialdehyde + NADH + H+ (R05066, EC 1.1.1.31). Catalysed by 3-hydroxyisobutyrate dehydrogenase: G432_12785.
(S)-Methylmalonate semialdehyde => Methylmalonate. (S)-Methylmalonate semialdehyde + NAD+ + H2O <=> Methylmalonate + NADH + H+ (R03869, EC 1.2.1.3). Catalysed by aldehyde dehydrogenase (NAD+): G432_12725, G432_16955, G432_16280.
3-Methylcrotonyl-CoA <=> 3-Hydroxyisovaleryl-CoA. 3-Hydroxyisovaleryl-CoA <=> 3-Methylcrotonyl-CoA + H2O (R04137, EC 4.2.1.17). Catalysed by enoyl-CoA hydratase: G432_12780.
Acetoacetate <=> Acetoacetyl-CoA. Succinyl-CoA + Acetoacetate <=> Succinate + Acetoacetyl-CoA (R00410, EC 2.8.3.5). Catalysed by 3-oxoacid CoA-transferase subunit A: G432_14065, G432_15080, G432_19935; 3-oxoacid CoA-transferase subunit B: G432_14060, G432_15075, G432_19940.
L-Valine <=> 3-Methyl-2-oxobutanoic acid. L-Valine + 2-Oxoglutarate <=> 3-Methyl-2-oxobutanoic acid + L-Glutamate (R01214, EC 2.6.1.42). Catalysed by branched-chain amino acid aminotransferase: G432_17220.
L-Valine <=> 3-Methyl-2-oxobutanoic acid. L-Valine + H2O + NAD+ <=> 3-Methyl-2-oxobutanoic acid + Ammonia + NADH + H+ (R01434, EC 1.4.1.9). Catalysed by leucine dehydrogenase: G432_00795.
2-Methyl-3-oxopropanoate => Propanoyl-CoA. 2-Methyl-3-oxopropanoate + CoA + NAD+ <=> Propanoyl-CoA + CO2 + NADH + H+ (R00922, EC 1.2.1.27). Catalysed by malonate-semialdehyde dehydrogenase (acetylating) / methylmalonate-semialdehyde dehydrogenase: G432_12760.
L-Isoleucine <=> (S)-3-Methyl-2-oxopentanoic acid. L-Isoleucine + 2-Oxoglutarate <=> (S)-3-Methyl-2-oxopentanoic acid + L-Glutamate (R02199, EC 2.6.1.42). Catalysed by branched-chain amino acid aminotransferase: G432_17220.

Name of this pathway: Valine, leucine and isoleucine degradation - Sphingomonas sp. MM-1
KEGG pathway sphm00280
Class: Metabolism > Amino acid metabolism

## Modules complete in this genome
Propanoyl-CoA metabolism, propanoyl-CoA => succinyl-CoA (M00741)
